One subsystem of EcuniculiEC2 (maureencarey/paradigm), a genome-scale metabolic model of an organism or community that the file does not name: 8 reactions and 7 genes.
The model file names no subsystems; reactions are grouped by the subsystem or pathway that their identifiers have in BiGG, VMH, KEGG or MetaCyc, so a group may be only a fragment of its pathway.

1. Ribose-5-phosphate isomerase, EC 5.3.1.6
   Alpha-D-Ribose 5-phosphate => D-Ribulose 5-phosphate  (cytoplasm)
   Genes: AEWQ_100060-t26_1-p1

2. Ribulose 5-phosphate 3-epimerase, EC 5.1.3.1
   D-Ribulose 5-phosphate => D-Xylulose 5-phosphate  (cytoplasm)
   Genes: AEWQ_060970-t26_1-p1

3. Transketolase, EC 2.2.1.1
   Alpha-D-Ribose 5-phosphate + D-Xylulose 5-phosphate => Glyceraldehyde 3-phosphate + Sedoheptulose 7-phosphate  (cytoplasm)
   Genes: AEWQ_060050-t26_1-p1

4. Phosphofructokinase (s7p), EC 2.7.1.11
   ATP + Sedoheptulose 7-phosphate => ADP + H+ + Sedoheptulose 1,7-bisphosphate  (cytoplasm)
   Genes: (AEWQ_030620-t26_1-p1 and AEWQ_030620-t26_1-p1) or AEWQ_030620-t26_1-p1

5. Transketolase, EC 2.2.1.1
   D-Erythrose 4-phosphate + D-Xylulose 5-phosphate => D-Fructose 6-phosphate + Glyceraldehyde 3-phosphate  (cytoplasm)
   Genes: AEWQ_060050-t26_1-p1

6. Glucose 6-phosphate dehydrogenase, EC 1.1.1.363, 1.1.1.49
   D-Glucose 6-phosphate + Nicotinamide adenine dinucleotide phosphate => 6-phospho-D-glucono-1,5-lactone + H+ + Nicotinamide adenine dinucleotide phosphate - reduced  (cytoplasm)
   Genes: AEWQ_081850-t26_1-p1

7. Phosphogluconate dehydrogenase, EC 1.1.1.44, 1.1.1.351
   6-Phospho-D-gluconate + Nicotinamide adenine dinucleotide phosphate => CO2 + Nicotinamide adenine dinucleotide phosphate - reduced + D-Ribulose 5-phosphate  (cytoplasm)
   Genes: AEWQ_050840-t26_1-p1

8. Glucose 6 phosphate isomerase, EC 5.3.1.9, 5.1.3.15
   D-Glucose 6-phosphate => Beta D glucose 6 phosphate  (cytoplasm)
   Genes: AEWQ_050630-t26_1-p1

Subsystem: Pentose phosphate pathway